Chlorocyclohexane and chlorobenzene degradation in Escherichia coli O157:H7 str. Sakai
Subsystem of Path2Models BMID000000141309, a genome-scale metabolic model of Escherichia coli O157:H7 str. Sakai. It holds 10 reactions and 4 genes.
The model assigns no subsystems; reactions are grouped by the KEGG pathway of their KEGG reaction, so a group may be only a fragment of its pathway. Arrows are two-way because the pipeline did not curate directions.

- H2O + trans-dienelactone ⇌ H(+) + maleylacetate in the intracellular. 4-carboxymethylenebut-2-en-4-olide lactonohydrolase (EC 3.1.1.45), encoded by ECs3884 or ECs4760.
- H2O + 4-carboxylatomethylenebut-2-en-4-olide ⇌ H(+) + maleylacetate in the intracellular. 4-Carboxymethylenebut-2-en-4-olide lactonohydrolase (EC 3.1.1.45), encoded by ECs3884 or ECs4760.
- H2O + 2,5-dichloro-trans-dienelactone ⇌ H(+) + 2,5-dichloro-4-oxohex-2-enedioate(2-) in the intracellular. 4-carboxymethylenebut-2-en-4-olide lactonohydrolase (EC 3.1.1.45), encoded by ECs3884 or ECs4760.
- H2O + cis-2-chloro-4-carboxylatomethylenebut-2-en-1,4-olide ⇌ H(+) + 2-chloromaleylacetate in the intracellular. R05511 (EC 3.1.1.45), encoded by ECs3884 or ECs4760.
- H2O + protoanemonin ⇌ H(+) + cis-Acetylacrylate in the intracellular. Protoanemonin lactonohydrolase (EC 3.1.1.45), encoded by ECs3884 or ECs4760.
- H2O + 2,3,5-Trichlorodienelactone ⇌ H(+) + 2,3,5-trichloromaleylacetic acid in the intracellular. 2,3,5-trichlorodienelactone lactonohydrolase (EC 3.1.1.45), encoded by ECs3884 or ECs4760.
- H(+) + 3-chloro-cis,cis-muconate(2-) ⇌ (2-chloro-5-oxo-2,5-dihydro-2-furyl)acetate in the intracellular. 2-Chloro-2,5-dihydro-5-oxofuran-2-acetate lyase (decyclizing) (EC 5.5.1.7), no gene assigned.
- 2 H(+) + 3-chloro-cis,cis-muconate(2-) ⇌ 4-chlorocatechol + dioxygen in the intracellular. R04258 (EC 1.13.11.1), no gene assigned.
- H(+) + NADH(2-) + benzene + dioxygen ⇌ cis-1,2-dihydrobenzene-1,2-diol + NAD(+) in the intracellular. benzene,NADH:oxygene 1,2-oxidoreductase (EC 1.14.12.3), encoded by ECs3406 or ECs3408.
- H2O + Cl(-) + 5-chlorohydroxyquinol + 2 NAD(+) ⇌ H(+) + 2 NADH(2-) + 2,5-dichloro-p-quinol + dioxygen in the intracellular. R05446 (EC 1.14.13.-), encoded by ECs3408.